The Consensus Genome-Scale Metabolic Model of Yeast (hongzhonglu/digital_cell_course): Glycine, serine and threonine metabolism
Organism: Saccharomyces cerevisiae S288C
26 reactions and 22 genes.

reaction | equation | compartment | EC | gene rule | PMID
r_0215: aspartate kinase | ATP + L-aspartate → 4-phospho-L-aspartate + ADP | cytoplasm | 2.7.2.4 | HOM3 | 9315655
r_0219: aspartate-semialdehyde dehydrogenase | 4-phospho-L-aspartate + H+ + NADPH → L-aspartate 4-semialdehyde + NADP(+) + phosphate | cytoplasm | 1.2.1.11 | HOM2 | 2570346
r_0546: homoserine dehydrogenase (NADH) | H+ + L-aspartate 4-semialdehyde + NADH → L-homoserine + NAD | cytoplasm | 1.1.1.3 | HOM6 | 8500624, 11341914
r_0548: homoserine kinase | ATP + L-homoserine → ADP + H+ + O-phospho-L-homoserine | cytoplasm | 2.7.1.39 | THR1 | 8973190
r_1041: threonine synthase | H2O + O-phospho-L-homoserine → L-threonine + phosphate | cytoplasm | 4.2.3.1 | THR4 | 8082795
r_0692: L-threonine deaminase | L-threonine → 2-oxobutanoate + ammonium | cytoplasm | 4.3.1.17, 4.3.1.19 | CHA1 | 1628804
r_1040: threonine aldolase | L-threonine → acetaldehyde + L-glycine | cytoplasm | 4.1.2.48 | GLY1 | 9151955
r_0502: glycine hydroxymethyltransferase | L-serine + THF ⇌ 5,10-methylenetetrahydrofolate + H2O + L-glycine | cytoplasm | 2.1.2.1 | SHM2 | 8852837
r_0676: L-allo-threonine dehydrogenase | L-allothreonine + NADP(+) ⇌ H+ + L-2-amino-3-oxobutanoate + NADPH | cytoplasm | 1.1.1.381 | ORA1 | 12535615
r_0500: glycine C-acetyltransferase | CoA + L-2-amino-3-oxobutanoate → acetyl-CoA + L-glycine | cytoplasm | - | - | 3086094
r_1872: L-2-amino-3-oxobutanoate decarboxylation (spontaneous) | H+ + L-2-amino-3-oxobutanoate → aminoacetone + CO2 | cytoplasm | - | - | -
r_0200: Aminoacetone:oxygen oxidoreductase(deaminating)(flavin-containing) | aminoacetone + H2O + oxygen → ammonium + hydrogen peroxide + methylglyoxal | cytoplasm | - | - | 3086094
r_0690: L-serine dehydrogenase | L-serine + NADP(+) → H+ + L-alpha-formylglycine + NADPH | cytoplasm | 1.1.1.381 | ORA1 | 12535615
r_0503: glycine hydroxymethyltransferase | L-serine + THF ⇌ 5,10-methylenetetrahydrofolate + H2O + L-glycine | mitochondrion | 2.1.2.1 | SHM1 | 22672422, 8852837
r_0501: glycine cleavage system | L-glycine + NAD + THF → 5,10-methylenetetrahydrofolate + ammonium + CO2 + NADH | mitochondrion | 1.4.4.2, 1.8.1.4, 2.1.2.10 | GCV3 and GCV1 and LPD1 and GCV2 | -
r_0505: glycine-cleavage complex (lipoamide) | dihydrolipoamide + NAD → H+ + lipoamide + NADH | mitochondrion | 1.2.4.2, 1.4.4.2, 1.8.1.4, 2.1.2.10, 2.3.1.61 | (GCV3 and GCV1 and LPD1 and GCV2) or (KGD2 and LPD1 and KGD1) | -
r_0675: L-allo-threonine aldolase | L-allothreonine → acetaldehyde + L-glycine | cytoplasm | 4.1.2.48 | GLY1 | 9151955
r_0891: phosphoglycerate dehydrogenase | 3-phosphonato-D-glycerate(3-) + NAD → 3-phospho-hydroxypyruvate + H+ + NADH | cytoplasm | 1.1.1.399, 1.1.1.95 | SER3 or SER33 | 12525494
r_0918: phosphoserine transaminase | 3-phospho-hydroxypyruvate + L-glutamate → 2-oxoglutarate + 3-phospho-serine | cytoplasm | 2.6.1.52 | SER1 | 8017107
r_4570: phosphoglycerate dehydrogenase | NAD + 2-hydroxyglutarate ⇌ 2-oxoglutarate + H+ + NADH | cytoplasm | 1.1.1.95 | SER33 or SER3 | -
r_0917: phosphoserine phosphatase (L-serine) | 3-phospho-serine + H2O → L-serine + phosphate | cytoplasm | 3.1.3.3 | SER2 | 1326413
r_0309: cystathionine beta-synthase | L-homocysteine + L-serine → H2O + L-cystathionine | cytoplasm | 4.2.1.22 | CYS4 | 10766767
r_0689: L-serine deaminase | L-serine → ammonium + pyruvate | cytoplasm | 4.3.1.17, 4.3.1.19 | CHA1 | 2194168
r_4344: acid phosphatase / phosphotransferase | H2O + O-phospho-L-threonine → L-threonine + phosphate | cytoplasm | 3.1.3.- | - | -
r_4407: D-O-Phosphoserine phosphohydrolase | H2O + O-phosphonatooxy-D-serine(2-) ⇌ phosphate + D-Serine | cytoplasm | 3.1.3.3 | - | -
r_4248: D-serine ammonia-lyase | D-Serine → ammonium + pyruvate | cytoplasm | 4.3.1.18 | DSD1 | -